AGORA2 Escherichia coli P0305260 3: Cell wall biosynthesis
Organism: Escherichia coli P0305260 3
36 reactions and 22 genes.

reaction | equation | compartment | EC | gene rule | PMID
ETHAAL: Ethanolamine ammonia-lyase | Ethanolamine → Acetaldehyde + Ammonium | cytosol | 4.3.1.7 | ECP03052603_RS13470 or ECP03052603_RS13465 | -
G1PACT: glucosamine-1-phosphate N-acetyltransferase | Acetyl-CoA + D-Glucosamine 1-phosphate → N-Acetyl-D-glucosamine 1-phosphate + CoA + H+ | cytosol | 2.3.1.157 | 1116192.3.3995_5_4.peg | -
GLNSP1: glutamine synthetase (uaaAgld) | ATP + Ammonium + Undecaprenyl-diphospho-N-acetylmuramoyl-(N-acetylglucosamine)-L-alanyl-D-glutamyl-L-lysyl-D-alanyl-D-alanine → ADP + H+ + phosphate + Undecaprenyl-diphospho-N-acetylmuramoyl-(N-acetylglucosamine)-L-alanyl-D-glutaminyl-L-lysyl-D-alanyl-D-alanine | cytosol | 6.3.1.2 | ECP03052603_RS20950 | -
HBCD: 3-hydroxybutyryl-CoA dehydrogenase | 3-hydroxyadipyl-CoA + NAD+ → 2 H+ + NADH + 3-Oxoadipyl-CoA | cytosol | 1.1.1.157 | - | -
HDG3PACT: Hexadecanoyl(palmitoyl)-glycerol-3-phosphate O-acyltransferase | Glycerol 3-phosphate + fa6coa,Iso-C16:0 CoA Isohexadecanoyl-CoA ⇌ 1-hexadecanoyl-sn-glycerol 3-phosphate + CoA | cytosol | - | ECP03052603_RS21870 or (ECP03052603_RS06085 and ECP03052603_RS16710) | -
PGAMT: phosphoglucosamine mutase | D-Glucosamine 1-phosphate ⇌ D-Glucosamine 6-phosphate | cytosol | 5.4.2.10 | 1116192.3.3408_3.peg | -
SGAT: Stearoyl-glycerol-3-phosphate O-acyltransferase | Glycerol 3-phosphate + Stearoyl-CoA (n-C18:0CoA) → 1-octadecanoyl-sn-glycerol 3-phosphate + CoA | cytosol | - | ECP03052603_RS21870 or (ECP03052603_RS16710 and ECP03052603_RS06085) | -
TDG3PACT: Tetradecanoyl-CoA(myristoyl)-glycerol-3-phosphate O-acyltransferase | Glycerol 3-phosphate + Tetradecanoyl-CoA (n-C14:0CoA) ⇌ 1-tetradecanoyl-sn-glycerol 3-phosphate + CoA | cytosol | - | ECP03052603_RS21870 or (ECP03052603_RS16710 and ECP03052603_RS06085) | -
TDPAGTA: dTDP-4-amino-4,6-dideoxy-D-glucose transaminase | dTDP-4-dehydro-6-deoxy-alpha-D-glucose(2-) + L-glutamate → 2-Oxoglutarate + dTDP-4-amino-4,6-dideoxy-D-galactose | cytosol | 2.6.1.59 | ECP03052603_RS20575 | -
TDPADGAT: dTDP-4-amino-4,6-dideoxy-D-glucose acetyltransferase | Acetyl-CoA + dTDP-4-amino-4,6-dideoxy-D-galactose → CoA + dTDP-4-acetamido-4,6-dideoxy-D-galactose + H+ | cytosol | 2.3.1.210 | ECP03052603_RS20570 | -
TDPDRE: DTDP-4-Dehydrorhamnose 3, 5-Epimerase | dTDP-4-dehydro-6-deoxy-alpha-D-glucose(2-) → dTDP-4-dehydro-6-deoxy-L-mannose(2-) | cytosol | 5.1.3.13 | - | -
TECA5S140: myristoyl-lipoteichoic acid synthesis (n=24), linked, N-acetylglucosamine substituted | Myristoyllipoteichoic acid (n=24), linked, unsubstituted + 24 UDP-N-acetyl-alpha-D-glucosamine(2-) ⇌ 24 H+ + Myristoyllipoteichoic acid (n=24), linked, N-acetyl-D-glucosamine + 24 UDP | cytosol | 2.7.8.- | ECP03052603_RS20540 | -
TECA5S160: palmitoyl-lipoteichoic acid synthesis (n=24), linked, N-acetylglucosamine substituted | Palmitoyllipoteichoic acid (n=24), linked, unsubstituted + 24 UDP-N-acetyl-alpha-D-glucosamine(2-) ⇌ 24 H+ + Palmitoyllipoteichoic acid (n=24), linked, N-acetyl-D-glucosamine + 24 UDP | cytosol | 2.7.8.- | ECP03052603_RS20540 | -
TECA5S180: stearoyl-lipoteichoic acid synthesis (n=24), linked, N-acetylglucosamine substituted | Stearoyllipoteichoic acid (n=24), linked, unsubstituted + 24 UDP-N-acetyl-alpha-D-glucosamine(2-) ⇌ 24 H+ + Stearoyllipoteichoic acid (n=24), linked, N-acetyl-D-glucosamine + 24 UDP | cytosol | 2.7.8.- | ECP03052603_RS20540 | -
TECA5SAI15: anteisopentadecanoyl-lipoteichoic acid synthesis (n=24), linked, N-acetylglucosamine substituted | Anteisopentadecanoyllipoteichoic acid (n=24), linked, unsubstituted + 24 UDP-N-acetyl-alpha-D-glucosamine(2-) ⇌ Anteisopentadecanoyllipoteichoic acid (n=24), linked, N-acetyl-D-glucosamine + 24 H+ + 24 UDP | cytosol | 2.7.8.- | ECP03052603_RS20540 | -
TECA5SAI17: anteisoheptadecanoyl-lipoteichoic acid synthesis (n=24), linked, N-acetylglucosamine substituted | Anteisoheptadecanoyllipoteichoic acid (n=24), linked, unsubstituted + 24 UDP-N-acetyl-alpha-D-glucosamine(2-) ⇌ Anteisoheptadecanoyllipoteichoic acid (n=24), linked, N-acetyl-D-glucosamine + 24 H+ + 24 UDP | cytosol | 2.7.8.- | ECP03052603_RS20540 | -
TECA5SI14: isotetradecanoyl-lipoteichoic acid synthesis (n=24), linked, N-acetylglucosamine substituted | Isotetradecanoyllipoteichoic acid (n=24), linked, unsubstituted + 24 UDP-N-acetyl-alpha-D-glucosamine(2-) ⇌ 24 H+ + Isotetradecanoyllipoteichoic acid (n=24), linked, N-acetyl-D-glucosamine + 24 UDP | cytosol | 2.7.8.- | ECP03052603_RS20540 | -
TECA5SI15: isopentadecanoyl-lipoteichoic acid synthesis (n=24), linked, N-acetylglucosamine substituted | Isopentadecanoyllipoteichoic acid (n=24), linked, unsubstituted + 24 UDP-N-acetyl-alpha-D-glucosamine(2-) ⇌ 24 H+ + Isopentadecanoyllipoteichoic acid (n=24), linked, N-acetyl-D-glucosamine + 24 UDP | cytosol | 2.7.8.- | ECP03052603_RS20540 | -
TECA5SI16: isohexadecanoyl-lipoteichoic acid synthesis (n=24), linked, N-acetylglucosamine substituted | Isohexadecanoyllipoteichoic acid (n=24), linked, unsubstituted + 24 UDP-N-acetyl-alpha-D-glucosamine(2-) ⇌ 24 H+ + Isohexadecanoyllipoteichoic acid (n=24), linked, N-acetyl-D-glucosamine + 24 UDP | cytosol | 2.7.8.- | ECP03052603_RS20540 | -
TECA5SI17: isoheptadecanoyl-lipoteichoic acid synthesis (n=24), linked, N-acetylglucosamine substituted | Isoheptadecanoyllipoteichoic acid (n=24), linked, unsubstituted + 24 UDP-N-acetyl-alpha-D-glucosamine(2-) ⇌ 24 H+ + Isoheptadecanoyllipoteichoic acid (n=24), linked, N-acetyl-D-glucosamine + 24 UDP | cytosol | 2.7.8.- | ECP03052603_RS20540 | -
UAPGR: UDP-N-acetylenolpyruvoylglucosamine reductase | H+ + NADPH + UDP-N-acetyl-3-O-(1-carboxyvinyl)-D-glucosamine → NADP+ + UDP-N-acetylmuramate | cytosol | 1.1.1.158 | ECP03052603_RS21650 | -
UAMAS: UDP-N-acetylmuramoyl-L-alanine synthetase | L-alanine + ATP + UDP-N-acetylmuramate → ADP + H+ + phosphate + UDP-N-acetylmuramoyl-L-alanine | cytosol | 6.3.2.8 | ECP03052603_RS00400 | -
UAMAGS: UDP-N-acetylmuramoyl-L-alanyl-D-glutamate synthetase | ATP + D-Glutamate + UDP-N-acetylmuramoyl-L-alanine → ADP + H+ + phosphate + UDP-N-acetylmuramoyl-L-alanyl-D-glutamate | cytosol | 6.3.2.9 | ECP03052603_RS00385 | -
UAAGDS: UDP-N-acetylmuramoyl-L-alanyl-D-glutamyl-meso-2,6-diaminopimelate synthetase | meso-2,6-Diaminoheptanedioate + ATP + UDP-N-acetylmuramoyl-L-alanyl-D-glutamate → ADP + H+ + phosphate + UDP-N-acetylmuramoyl-L-alanyl-D-gamma-glutamyl-meso-2,6-diaminopimelate | cytosol | 6.3.2.13 | ECP03052603_RS00370 | -
UGMDDS: UDP-N-acetylmuramoyl-L-alanyl-D-glutamyl-meso-2,6-diaminopimeloyl-D-alanyl-D-alanine synthetase | D-Alanyl-D-alanine + ATP + UDP-N-acetylmuramoyl-L-alanyl-D-gamma-glutamyl-meso-2,6-diaminopimelate → ADP + H+ + phosphate + UDP-N-acetylmuramoyl-L-alanyl-D-glutamyl-meso-2,6-diaminopimeloyl-D-alanyl-D-alanine | cytosol | 6.3.2.15 | - | -
PAPPT3: phospho-N-acetylmuramoyl-pentapeptide-transferase (meso-2,6-diaminopimelate) | Undecaprenyl phosphate + UDP-N-acetylmuramoyl-L-alanyl-D-glutamyl-meso-2,6-diaminopimeloyl-D-alanyl-D-alanine → Undecaprenyl-diphospho-N-acetylmuramoyl-L-alanyl-D-glutamyl-meso-2,6-diaminopimeloyl-D-alanyl-D-alanine + UMP | cytosol | 2.7.8.13 | ECP03052603_RS00380 | -
UAGPT3: UDP-N-acetylglucosamine-N-acetylmuramyl-(pentapeptide)pyrophosphoryl-undecaprenol N-acetylglucosamine transferase | UDP-N-acetyl-alpha-D-glucosamine(2-) + Undecaprenyl-diphospho-N-acetylmuramoyl-L-alanyl-D-glutamyl-meso-2,6-diaminopimeloyl-D-alanyl-D-alanine → H+ + Undecaprenyl-diphospho-N-acetylmuramoyl-(N-acetylglucosamine)-L-ala-D-glu-meso-2,6-diaminopimeloyl-D-ala-D-ala + UDP | cytosol | 2.4.1.227 | ECP03052603_RS00395 | -
GLNSP3: glutamine synthetase (uaagmda) | ATP + Ammonium + Undecaprenyl-diphospho-N-acetylmuramoyl-(N-acetylglucosamine)-L-ala-D-glu-meso-2,6-diaminopimeloyl-D-ala-D-ala → ADP + H+ + phosphate + Undecaprenyl-diphospho-N-acetylmuramoyl-(N-acetylglucosamine)-L-alanyl-D-glutaminyl-meso-2,6-diaminopimeloyl-D-alanyl-D-alanine | cytosol | 6.3.1.2 | ECP03052603_RS20950 | -
PEPGLY: Peptidoglycan subunit synthesis | Peptidoglycan polymer (n-1 subunits) + H+ + Undecaprenyl-diphospho-N-acetylmuramoyl-(N-acetylglucosamine)-L-ala-D-glu-meso-2,6-diaminopimeloyl-D-ala-D-ala → Peptidoglycan polymer (n subunits) + CO2 + Undecaprenyl diphosphate | cytosol | - | ECP03052603_RS18395 or ECP03052603_RS00695 | -
UDCPDP: undecaprenyl-diphosphatase | H2O + Undecaprenyl diphosphate → H+ + phosphate + Undecaprenyl phosphate | cytosol | 3.6.1.27 | ECP03052603_RS16700 | -
ACGAMT: UDP-N-acetylglucosamine:undecaprenylphosphate N-acetylglucosamine -1-phosphate transferase | UDP-N-acetyl-alpha-D-glucosamine(2-) + Undecaprenyl phosphate → UMP + Undecaprenyl diphospho N-acetyl-glucosamine | cytosol | 2.7.8.33 | ECP03052603_RS20540 | -
PAPPT2: phospho-N-acetylmuramoyl-pentapeptide-transferase (gamma-glutamate) | UDP-N-acetylmuramoyl-L-alanyl-gamma-D-glutamyl-L-lysyl-D-alanyl-D-alanine + Undecaprenyl phosphate → Undecaprenyl-diphospho-N-acetylmuramoyl-L-alanyl-gamma-D-glutamyl-L-lysyl-D-alanyl-D-alanine + UMP | cytosol | 2.7.8.13 | ECP03052603_RS00380 | -
UAGPT2: UDP-N-acetylglucosamine-N-acetylmuramyl-(pentapeptide)pyrophosphoryl-undecaprenol N-acetylglucosamine transferase | Undecaprenyl-diphospho-N-acetylmuramoyl-L-alanyl-gamma-D-glutamyl-L-lysyl-D-alanyl-D-alanine + UDP-N-acetyl-alpha-D-glucosamine(2-) → H+ + Undecaprenyl-diphospho-N-acetylmuramoyl-(N-acetylglucosamine)-L-alanyl-gamma-D-glutamyl-L-lysyl-D-alanyl-D-alanine + UDP | cytosol | 2.4.1.227 | ECP03052603_RS00395 | -
GLNSP2: glutamine synthetase (uaaGgla) | ATP + Ammonium + Undecaprenyl-diphospho-N-acetylmuramoyl-(N-acetylglucosamine)-L-alanyl-gamma-D-glutamyl-L-lysyl-D-alanyl-D-alanine → ADP + H+ + phosphate + Undecaprenyl-diphospho-N-acetylmuramoyl-(N-acetylglucosamine)-L-alanyl-D-isoglutaminyl-L-lysyl-D-alanyl-D-alanine | cytosol | 6.3.1.2 | ECP03052603_RS20950 | -
UDCPDPS: Undecaprenyl diphosphate synthase | Farnesyl diphosphate + 8 Isopentenyl diphosphate → 8 Diphosphate + Undecaprenyl diphosphate | cytosol | 2.5.1.31 | ECP03052603_RS00815 | -
URFGTT | 2-Octaprenyl-6-methoxy-1,4-benzoquinone + S-Adenosyl-L-methionine → 2-Octaprenyl-3-methyl-6-methoxy-1,4-benzoquinone + S-Adenosyl-L-homocysteine + H+ | cytosol | 2.1.1.- | 1116192.3.4091_13.peg | -

Genes: ECP03052603_RS20540, ECP03052603_RS13470, ECP03052603_RS13465, 1116192.3.3995_5_4.peg, ECP03052603_RS20950, ECP03052603_RS21870, ECP03052603_RS06085, ECP03052603_RS16710, ECP03052603_RS00380, ECP03052603_RS18395, ECP03052603_RS00695, 1116192.3.3408_3.peg, ECP03052603_RS20570, ECP03052603_RS20575, ECP03052603_RS00370, ECP03052603_RS00395, ECP03052603_RS00385, ECP03052603_RS00400, ECP03052603_RS21650, ECP03052603_RS16700, ECP03052603_RS00815, 1116192.3.4091_13.peg